# Cardiolipin Biosynthesis CL(10:0/11:0/16:0/a-25:0) (SMP0176030, PW177722)

Organism: Homo sapiens
Category: Metabolite Pathway / Metabolic

## Description
Cardiolipin (CL) is an important component of the inner mitochondrial membrane where it constitutes about 20% of the total lipid composition. It is essential for the optimal function of numerous enzymes that are involved in mitochondrial energy metabolism (Wikipedia). Cardiolipin biosynthesis occurs mainly in the mitochondria, but there also exists an alternative synthesis route for CDP-diacylglycerol that takes place in the endoplasmic reticulum. This second route may supplement this pathway. All membrane-localized enzymes are coloured dark green in the image. First, dihydroxyacetone phosphate (or glycerone phosphate) from glycolysis is used by the cytosolic enzyme glycerol-3-phosphate dehydrogenase [NAD(+)] to synthesize sn-glycerol 3-phosphate. Second, the mitochondrial outer membrane enzyme glycerol-3-phosphate acyltransferase esterifies an acyl-group to the sn-1 position of sn-glycerol 3-phosphate to form 1-acyl-sn-glycerol 3-phosphate (lysophosphatidic acid or LPA). Third, the enzyme 1-acyl-sn-glycerol-3-phosphate acyltransferase converts LPA into phosphatidic acid (PA or 1,2-diacyl-sn-glycerol 3-phosphate) by esterifying an acyl-group to the sn-2 position of the glycerol backbone. PA is then transferred to the inner mitochondrial membrane to continue cardiolipin synthesis. Fourth, magnesium-dependent phosphatidate cytidylyltransferase catalyzes the conversion of PA into CDP-diacylglycerol. Fifth, CDP-diacylglycerol--glycerol-3-phosphate 3-phosphatidyltransferase synthesizes phosphatidylglycerophosphate (PGP). Sixth, phosphatidylglycerophosphatase and protein-tyrosine phosphatase dephosphorylates PGP to form phosphatidylglycerol (PG). Last, cardiolipin synthase catalyzes the synthesis of cardiolipin by transferring a phosphatidyl group from a second CDP-diacylglycerol to PG. It requires a divalent metal cation cofactor.

## References
PMID 16678169, PMID 21173190, PMID 22409430, PMID 16460752, PMID 24549054, PMID 7772607, PMID 14702039, PMID 17974005